Pentose and glucuronate interconversions in Homo sapiens
Subsystem of blankName (saracardoso/Metabolic_Models), a genome-scale metabolic model of Homo sapiens. It holds 15 reactions and 13 genes.

1. MAR04592, EC 1.1.1.21
   D-xylose + H+ + NADPH -> NADP+ + xylitol  (cytosol)
   Genes: AKR1B1 or AKR1B10 Closed in the default model.

2. MAR04591, EC 1.1.1.15
   NAD+ + xylitol -> H+ + L-xylulose + NADH  (cytosol)
   Genes: PECR or MECR
   Evidence: PMID 13373783 Closed in the default model.

3. MAR04590, EC 1.1.1.10
   H+ + L-xylulose + NADPH -> NADP+ + xylitol  (cytosol)
   Genes: DCXR
   Evidence: PMID 28341, 4397414, 6821187

4. MAR04593, EC 1.1.1.9
   NAD+ + xylitol -> D-xylulose + H+ + NADH  (cytosol)
   Genes: SORD

5. MAR08342
   H+ + L-xylulose + NADH <-> L-arabitol + NAD+  (cytosol)

6. MAR08353
   3-dehydro-L-gulonate + H+ <-> CO2 + L-xylulose  (cytosol)

7. MAR04595, EC 2.7.1.17
   ADP + D-xylulose-5-phosphate + H+ -> ATP + D-xylulose  (cytosol)
   Genes: XYLB Closed in the default model.

8. MAR08341, EC 1.1.1.21, 1.1.1.2
   H+ + L-arabinose + NADPH -> L-arabitol + NADP+  (cytosol)
   Genes: AKR7A2 or AKR1B1 or AKR1A1

9. MAR08344
   glucuronate + H+ + NADPH <-> L-gulonate + NADP+  (endoplasmic reticulum)
   Genes: AKR1A1

10. MAR08352
   3-dehydro-L-gulonate + H+ + NADH <-> L-gulonate + NAD+  (cytosol)
   Genes: CRYL1

11. MAR06537, EC 1.1.1.2
   glucuronate + H+ + NADPH <-> L-gulonate + NADP+  (cytosol)
   Genes: AKR1A1
   Evidence: PMID 1748675

12. MAR08726
   ATP + D-ribulose -> ADP + H+ + ribulose-5-phosphate  (cytosol)
   Genes: RBKS

13. MAR08727, EC 2.4.1.117
   H2O + UDP-glucuronate -> D-glucuronate 1-phosphate + 2 H+ + UMP  (cytosol)
   Genes: ALG5 Closed in the default model.

14. MAR08728
   D-glucuronate 1-phosphate + H2O -> glucuronate + Pi  (cytosol) Closed in the default model.

15. MAR08729, EC 4.1.1.35
   H2O + UDP-glucuronate -> glucuronate + H+ + UDP  (cytosol)
   Genes: UXS1